Unassigned in an organism or community that the file does not name
Subsystem of Ochrobactrum_A_rhizosphaerae_MAG_03_testmultiplegenomes (TheMEMOLab/SalmonMicrobialGenomeAtlas_SMGA), a genome-scale metabolic model of an organism or community that the file does not name. It holds 3 reactions and 3 genes.

- Propinol adenylate + CoA <=> AMP + H+ + Propanoyl-CoA in the cytosol. Propinol Adenylate:Coa Ligase (AMP-Forming) Ec:6.2.1.17 Ec:6.2.1.1, encoded by Ochrobactrum_A_rhizosphaerae_MAG_03__testmultiplegenomes.RAST.CDS.2166 or Ochrobactrum_A_rhizosphaerae_MAG_03__testmultiplegenomes.RAST.CDS.478.
- Isocitrate + NADP+ <=> oxalatosuccinate(3-) + H+ + NADPH in the cytosol. Isocitrate:NADP+ Oxidoreductase (Decarboxylating) Ec:1.1.1.42, encoded by Ochrobactrum_A_rhizosphaerae_MAG_03__testmultiplegenomes.RAST.CDS.623.
- oxalatosuccinate(3-) + H+ => 2-Oxoglutarate + CO2 in the cytosol. Oxalosuccinate:NADP+ Oxidoreductase (Decarboxylating) Ec:1.1.1.42, encoded by Ochrobactrum_A_rhizosphaerae_MAG_03__testmultiplegenomes.RAST.CDS.623.